L-phenylalanine biosynthesis II in an organism or community that the file does not name
Subsystem of C_scindens_ATCC35704 (cumbof/muODE), a genome-scale metabolic model of an organism or community that the file does not name. It holds 3 reactions and 4 genes.

1. Chorismate pyruvatemutase, EC 5.4.99.5
   Chorismate -> Prephenate  (cytosol)

2. L-arogenate:2-oxoglutarate aminotransferase, EC 2.6.1.1, 2.6.1.57, 2.6.1.27
   Oxaloacetate + Pretyrosine <-> L-Aspartate + Prephenate  (cytosol)
   Genes: CP036170_1_2273 or CP036170_1_3108 or CP036170_1_359 or CP036170_1_887

3. L-arogenate:2-oxoglutarate aminotransferase, EC 2.6.1.79
   2-Oxoglutarate + Pretyrosine <-> L-Glutamate + Prephenate  (cytosol)
   Genes: CP036170_1_3108 or CP036170_1_887